One subsystem of protein (wtscott31/megasphaera-mjr8396c-gem), a genome-scale metabolic model of an organism or community that the file does not name: 12 reactions and 8 genes.

reaction | equation | compartment | EC | gene rule | PMID
glutamate racemase | L-Glutamate ⇌ D-Glutamate | cytosol | 5.1.1.3 | WP_035010565.1 | -
UDP-N-acetylmuramoyl-L-alanine:D-glutamate ligase(ADP-forming) | ATP + D-Glutamate + UDP-N-acetylmuramoyl-L-alanine → Phosphate + H+ + ADP + UDP-N-acetylmuramoyl-L-alanyl-D-glutamate | cytosol | 6.3.2.9 | WP_080716518.1 | -
UDP-N-acetylmuramoyl-L-alanyl-D-glutamate:L-lysine gamma-ligase (ADP-forming) | ATP + L-Lysine + UDP-N-acetylmuramoyl-L-alanyl-D-glutamate → Phosphate + H+ + ADP + UDP-N-acetylmuramoyl-L-alanyl-D-glutamyl-L-lysine | cytosol | 6.3.2.7 | WP_038444666.1 | -
UDP-N-acetylmuramoyl-L-alanyl-D-glutamyl-L-lysine:alanyl-D-alanine ligase (ADP-forming) | ATP + Ala-Ala + UDP-N-acetylmuramoyl-L-alanyl-D-glutamyl-L-lysine → Phosphate + H+ + ADP + UDP-N-acetylmuramoyl-L-alanyl-D-glutamyl-L-lysyl-D-alanyl-D-alanine | cytosol | 6.3.2.10 | WP_038444677.1 | -
UDP-N-acetylmuramoyl-L-alanyl-D-glutamate:L-lysine ligase | ATP + L-Lysine + UDP-N-acetylmuramoyl-L-alanyl-D-glutamate → Phosphate + H+ + ADP + UDP-N-acetylmuramoyl-L-alanyl-gamma-D-glutamyl-L-lysine | cytosol | 6.3.2.7 | WP_038444666.1 | -
UDP-N-acetylmuramoyl-L-alanyl-D-glutamyl-L-lysine:alanyl-D-alanine | ATP + Ala-Ala + UDP-N-acetylmuramoyl-L-alanyl-gamma-D-glutamyl-L-lysine → Phosphate + H+ + ADP + UDPMurAc(oyl-L-Ala-D-gamma-Glu-L-Lys-D-Ala-D-Ala) | cytosol | 6.3.2.10 | WP_038444677.1 | -
Phosphoenolpyruvate:UDP-N-acetyl-D-glucosamine 1-carboxyvinyl-transferase | Phosphoenolpyruvate + UDP-N-acetylglucosamine → Phosphate + UDP-N-acetylglucosamine enolpyruvate | cytosol | 2.5.1.7 | WP_011742717.1 | -
UDP-N-acetylmuramate:NADP+ oxidoreductase | H+ + NADH + UDP-N-acetylglucosamine enolpyruvate → NAD + UDP-MurNAc | cytosol | 1.3.1.98 | WP_021913435.1 | -
UDP-N-acetylmuramate:L-alanine ligase (ADP-forming) | ATP + L-Alanine + UDP-MurNAc → Phosphate + H+ + ADP + UDP-N-acetylmuramoyl-L-alanine | cytosol | 6.3.2.8 | WP_011743442.1 | -
UDP-N-acetylmuramate:NADP+ oxidoreductase | H+ + NADPH + UDP-N-acetylglucosamine enolpyruvate → NADP + UDP-MurNAc | cytosol | 1.3.1.98 | WP_021913435.1 | -
D-AlanineD-Alanine ligase (ADP-forming) | ATP + 2 D-Alanine → Phosphate + H+ + ADP + Ala-Ala | cytosol | 6.3.2.4 | WP_003807608.1 | -
UDP-N-acetylmuramoyl-L-alanyl-D-glutamyl-meso-2,6-diaminoheptanedioate:D-alanyl-D-alanine ligase(ADP-forming) | ATP + Ala-Ala + UDP-N-acetylmuramoyl-L-alanyl-D-gamma-glutamyl-meso-2-6-diaminopimelate → Phosphate + H+ + ADP + UDP-N-acetylmuramoyl-L-alanyl-D-glutamyl-6-carboxy-L-lysyl-D-alanyl- D-alanine | cytosol | 6.3.2.10 | WP_038444677.1 | -

Subsystem: UDP-N-acetylmuramoyl-pentapeptide biosynthesis II (lysine-containing)